Pathway: Biosynthesis of secondary metabolites - Thermococcus kodakarensis (part 1 of 2)
KEGG pathway tko01110
Organism: Thermococcus kodakarensis (Prokaryotes > Archaea > Methanobacteriota > Thermococcus)
The steps and any description are KEGG's general ones. This genome's genes are matched to them by orthology.
Class: Pathway map

C5 isoprenoid biosynthesis, mevalonate pathway, archaea (module M00849, complete in this genome)
(1) Acetyl-CoA <=> Acetoacetyl-CoA. 2 Acetyl-CoA <=> CoA + Acetoacetyl-CoA (R00238, EC 2.3.1.9). Catalysed by acetyl-CoA C-acetyltransferase: TK0180.
(2) Acetoacetyl-CoA + Acetyl-CoA <=> (S)-3-Hydroxy-3-methylglutaryl-CoA. (S)-3-Hydroxy-3-methylglutaryl-CoA + CoA <=> Acetyl-CoA + H2O + Acetoacetyl-CoA (R01978, EC 2.3.3.10). Catalysed by hydroxymethylglutaryl-CoA synthase: TK0181.
(3) (S)-3-Hydroxy-3-methylglutaryl-CoA <=> (R)-Mevalonate. (R)-Mevalonate + CoA + 2 NADP+ <=> (S)-3-Hydroxy-3-methylglutaryl-CoA + 2 NADPH + 2 H+ (R02082, EC 1.1.1.34). Catalysed by hydroxymethylglutaryl-CoA reductase (NADPH): TK0914.
(4) (R)-Mevalonate <=> (R)-5-Phosphomevalonate. ATP + (R)-Mevalonate <=> ADP + (R)-5-Phosphomevalonate (R02245, EC 2.7.1.36). Catalysed by mevalonate kinase: TK1474.
(5) (R)-5-Phosphomevalonate <=> trans-Anhydromevalonate 5-phosphate. (R)-5-Phosphomevalonate <=> trans-Anhydromevalonate 5-phosphate + H2O (R12894, EC 4.2.1.182). Catalysed by phosphomecalonate degydratase small subunit: TK1248; phosphomecalonate degydratase large subunit: TK1249.
(6) trans-Anhydromevalonate 5-phosphate <=> Isopentenyl phosphate. trans-Anhydromevalonate 5-phosphate <=> Isopentenyl phosphate + CO2 (R12895, EC 4.1.1.126). Catalysed by flavin prenyltransferase: TK0509; anhydromevalonate phosphate decarboxylase: TK0929.
(7) From the product of step 3: (R)-Mevalonate <=> (R)-Mevalonate 3-phosphate. Reaction R10779. No gene is listed for this step.
(8) (R)-Mevalonate 3-phosphate <=> (R)-Mevalonate 3,5-bisphosphate. Reaction R10780. No gene is listed for this step.
(9) (R)-Mevalonate 3,5-bisphosphate <=> Isopentenyl phosphate. Reaction R10781. No gene is listed for this step.
(10) Isopentenyl phosphate <=> Isopentenyl diphosphate. ATP + Isopentenyl phosphate <=> ADP + Isopentenyl diphosphate (R10093, EC 2.7.4.26). Catalysed by isopentenyl phosphate kinase: TK1473.
(11) Isopentenyl diphosphate <=> Dimethylallyl diphosphate (R01123, EC 5.3.3.2). Catalysed by isopentenyl-diphosphate Delta-isomerase: TK1470.

Shikimate pathway, phosphoenolpyruvate + erythrose-4P => chorismate (module M00022, complete in this genome)
(1) Phosphoenolpyruvate + D-Erythrose 4-phosphate <=> 2-Dehydro-3-deoxy-D-arabino-heptonate 7-phosphate. Phosphoenolpyruvate + D-Erythrose 4-phosphate + H2O <=> 2-Dehydro-3-deoxy-D-arabino-heptonate 7-phosphate + Orthophosphate (R01826, EC 2.5.1.54). Catalysed by 3-deoxy-7-phosphoheptulonate synthase: TK0268.
(2) 2-Dehydro-3-deoxy-D-arabino-heptonate 7-phosphate <=> 3-Dehydroquinate. 2-Dehydro-3-deoxy-D-arabino-heptonate 7-phosphate <=> 3-Dehydroquinate + Orthophosphate (R03083, EC 4.2.3.4). Catalysed by 3-dehydroquinate synthase: TK0267.
(3) 3-Dehydroquinate <=> 3-Dehydroshikimate. 3-Dehydroquinate <=> 3-Dehydroshikimate + H2O (R03084, EC 4.2.1.10). Catalysed by 3-dehydroquinate dehydratase I: TK0266.
(4) 3-Dehydroshikimate <=> Shikimate. Shikimate + NADP+ <=> 3-Dehydroshikimate + NADPH + H+ (R02413, EC 1.1.1.25). Catalysed by shikimate dehydrogenase: TK0265.
(5) Shikimate <=> Shikimate 3-phosphate. ATP + Shikimate <=> ADP + Shikimate 3-phosphate (R02412, EC 2.7.1.71). Catalysed by shikimate kinase: TK0264.
(6) Shikimate 3-phosphate <=> 5-O-(1-Carboxyvinyl)-3-phosphoshikimate. Phosphoenolpyruvate + Shikimate 3-phosphate <=> Orthophosphate + 5-O-(1-Carboxyvinyl)-3-phosphoshikimate (R03460, EC 2.5.1.19). Catalysed by 3-phosphoshikimate 1-carboxyvinyltransferase: TK0263.
(7) 5-O-(1-Carboxyvinyl)-3-phosphoshikimate <=> Chorismate. 5-O-(1-Carboxyvinyl)-3-phosphoshikimate <=> Chorismate + Orthophosphate (R01714, EC 4.2.3.5). Catalysed by chorismate synthase: TK0262.

Tryptophan biosynthesis, chorismate => tryptophan (module M00023, complete in this genome)
(1) Chorismate <=> Anthranilate. Chorismate + Ammonia <=> Anthranilate + Pyruvate + H2O (R00985, EC 4.1.3.27). Catalysed by anthranilate synthase component I: TK0254; anthranilate synthase component II: TK0255. Alternatively: Chorismate + L-Glutamine <=> Anthranilate + Pyruvate + L-Glutamate (R00986, EC 4.1.3.27). Catalysed by anthranilate synthase component I: TK0254; anthranilate synthase component II: TK0255.
(2) Anthranilate <=> N-(5-Phospho-D-ribosyl)anthranilate. N-(5-Phospho-D-ribosyl)anthranilate + Diphosphate <=> Anthranilate + 5-Phospho-alpha-D-ribose 1-diphosphate (R01073, EC 2.4.2.18). Catalysed by anthranilate phosphoribosyltransferase: TK0253.
(3) N-(5-Phospho-D-ribosyl)anthranilate <=> 1-(2-Carboxyphenylamino)-1-deoxy-D-ribulose 5-phosphate (R03509, EC 5.3.1.24). Catalysed by phosphoribosylanthranilate isomerase: TK0256.
(4) 1-(2-Carboxyphenylamino)-1-deoxy-D-ribulose 5-phosphate <=> Indoleglycerol phosphate. 1-(2-Carboxyphenylamino)-1-deoxy-D-ribulose 5-phosphate <=> Indoleglycerol phosphate + CO2 + H2O (R03508, EC 4.1.1.48). Catalysed by indole-3-glycerol phosphate synthase: TK0252.
(5) Indoleglycerol phosphate <=> L-Tryptophan. L-Serine + Indoleglycerol phosphate <=> L-Tryptophan + D-Glyceraldehyde 3-phosphate + H2O (R02722, EC 4.2.1.20). Catalysed by tryptophan synthase alpha chain: TK0258; tryptophan synthase beta chain: TK0257; tryptophan synthase beta chain: TK1442.

Threonine biosynthesis, aspartate => homoserine => threonine (module M00018, complete in this genome)
(1) L-Aspartate <=> 4-Phospho-L-aspartate. ATP + L-Aspartate <=> ADP + 4-Phospho-L-aspartate (R00480, EC 2.7.2.4). Catalysed by aspartate kinase: TK1445.
(2) 4-Phospho-L-aspartate <=> L-Aspartate 4-semialdehyde. L-Aspartate 4-semialdehyde + Orthophosphate + NADP+ <=> 4-Phospho-L-aspartate + NADPH + H+ (R02291, EC 1.2.1.11). Catalysed by aspartate-semialdehyde dehydrogenase: TK1443.
(3) L-Aspartate 4-semialdehyde <=> L-Homoserine. L-Homoserine + NAD+ <=> L-Aspartate 4-semialdehyde + NADH + H+ (R01773, EC 1.1.1.3). Catalysed by homoserine dehydrogenase: TK1627. Alternatively: L-Homoserine + NADP+ <=> L-Aspartate 4-semialdehyde + NADPH + H+ (R01775, EC 1.1.1.3). Catalysed by homoserine dehydrogenase: TK1627.
(4) L-Homoserine <=> O-Phospho-L-homoserine. ATP + L-Homoserine <=> ADP + O-Phospho-L-homoserine (R01771, EC 2.7.1.39). Catalysed by homoserine kinase: TK1444.
(5) O-Phospho-L-homoserine <=> L-Threonine. O-Phospho-L-homoserine + H2O <=> L-Threonine + Orthophosphate (R01466, EC 4.2.3.1). Catalysed by threonine synthase: TK1478, TK2205.

C10-C20 isoprenoid biosynthesis, bacteria (module M00364, complete in this genome)
(1) Dimethylallyl diphosphate + Isopentenyl diphosphate <=> Geranyl diphosphate. Dimethylallyl diphosphate + Isopentenyl diphosphate <=> Diphosphate + Geranyl diphosphate (R01658, EC 2.5.1.1). Catalysed by geranylgeranyl diphosphate synthase, type I: TK1468.
(2) Geranyl diphosphate + Isopentenyl diphosphate <=> trans,trans-Farnesyl diphosphate. Geranyl diphosphate + Isopentenyl diphosphate <=> Diphosphate + trans,trans-Farnesyl diphosphate (R02003, EC 2.5.1.10). Catalysed by geranylgeranyl diphosphate synthase, type I: TK1468.
(3) trans,trans-Farnesyl diphosphate + Isopentenyl diphosphate <=> Geranylgeranyl diphosphate. trans,trans-Farnesyl diphosphate + Isopentenyl diphosphate <=> Diphosphate + Geranylgeranyl diphosphate (R02061, EC 2.5.1.29). Catalysed by geranylgeranyl diphosphate synthase, type I: TK1468.

Histidine biosynthesis, PRPP => histidine (module M00026, partly present)
(1) 5-Phospho-alpha-D-ribose 1-diphosphate <=> 1-(5-Phospho-D-ribosyl)-ATP. 1-(5-Phospho-D-ribosyl)-ATP + Diphosphate <=> ATP + 5-Phospho-alpha-D-ribose 1-diphosphate (R01071, EC 2.4.2.17). Catalysed by ATP phosphoribosyltransferase: TK0243; ATP phosphoribosyltransferase regulatory subunit: TK0242.
(2) 1-(5-Phospho-D-ribosyl)-ATP <=> Phosphoribosyl-AMP. 1-(5-Phospho-D-ribosyl)-ATP + H2O <=> Phosphoribosyl-AMP + Diphosphate (R04035, EC 3.6.1.31). Catalysed by phosphoribosyl-AMP cyclohydrolase / phosphoribosyl-ATP pyrophosphohydrolase: TK0249.
(3) Phosphoribosyl-AMP <=> 5-(5-Phospho-D-ribosylaminoformimino)-1-(5-phosphoribosyl)-imidazole-4-carboxamide. Phosphoribosyl-AMP + H2O <=> 5-(5-Phospho-D-ribosylaminoformimino)-1-(5-phosphoribosyl)-imidazole-4-carboxamide (R04037, EC 3.5.4.19). Catalysed by phosphoribosyl-AMP cyclohydrolase / phosphoribosyl-ATP pyrophosphohydrolase: TK0249.
(4) 5-(5-Phospho-D-ribosylaminoformimino)-1-(5-phosphoribosyl)-imidazole-4-carboxamide <=> N-(5'-Phospho-D-1'-ribulosylformimino)-5-amino-1-(5''-phospho-D-ribosyl)-4-imidazolecarboxamide (R04640, EC 5.3.1.16). Catalysed by phosphoribosylformimino-5-aminoimidazole carboxamide ribotide isomerase: TK0247.
(5) N-(5'-Phospho-D-1'-ribulosylformimino)-5-amino-1-(5''-phospho-D-ribosyl)-4-imidazolecarboxamide <=> D-erythro-1-(Imidazol-4-yl)glycerol 3-phosphate. N-(5'-Phospho-D-1'-ribulosylformimino)-5-amino-1-(5''-phospho-D-ribosyl)-4-imidazolecarboxamide + L-Glutamine <=> D-erythro-1-(Imidazol-4-yl)glycerol 3-phosphate + 1-(5'-Phosphoribosyl)-5-amino-4-imidazolecarboxamide + L-Glutamate (R04558, EC 4.3.2.10). Catalysed by imidazole glycerol-phosphate synthase subunit HisF: TK0248; imidazole glycerol-phosphate synthase subunit HisH: TK0246.
(6) D-erythro-1-(Imidazol-4-yl)glycerol 3-phosphate <=> 3-(Imidazol-4-yl)-2-oxopropyl phosphate. D-erythro-1-(Imidazol-4-yl)glycerol 3-phosphate <=> 3-(Imidazol-4-yl)-2-oxopropyl phosphate + H2O (R03457, EC 4.2.1.19). Catalysed by imidazoleglycerol-phosphate dehydratase: TK0245.
(7) 3-(Imidazol-4-yl)-2-oxopropyl phosphate <=> L-Histidinol phosphate. L-Histidinol phosphate + 2-Oxoglutarate <=> 3-(Imidazol-4-yl)-2-oxopropyl phosphate + L-Glutamate (R03243, EC 2.6.1.9). Catalysed by histidinol-phosphate aminotransferase: TK0250, TK0864.
(8) L-Histidinol phosphate <=> L-Histidinol. Reaction R03013. No gene is listed for this step.
(9) L-Histidinol <=> L-Histidinal. L-Histidinol + NAD+ <=> L-Histidinal + NADH + H+ (R03012, EC 1.1.1.23). Catalysed by histidinol dehydrogenase: TK0244.
(10) L-Histidinal <=> L-Histidine. L-Histidinal + H2O + NAD+ <=> L-Histidine + NADH + H+ (R01163, EC 1.1.1.23). Catalysed by histidinol dehydrogenase: TK0244.

Riboflavin biosynthesis, plants and bacteria, GTP => riboflavin/FMN/FAD (module M00125, partly present)
(1) GTP <=> 2,5-Diamino-6-(5-phospho-D-ribosylamino)pyrimidin-4(3H)-one. GTP + 4 H2O <=> Formate + 2,5-Diamino-6-(5-phospho-D-ribosylamino)pyrimidin-4(3H)-one + 2 Orthophosphate (R00425, EC 3.5.4.25). Catalysed by 3,4-dihydroxy 2-butanone 4-phosphate synthase / GTP cyclohydrolase II: TK0428.
(2) 2,5-Diamino-6-(5-phospho-D-ribosylamino)pyrimidin-4(3H)-one <=> 5-Amino-6-(5'-phosphoribosylamino)uracil. 2,5-Diamino-6-(5-phospho-D-ribosylamino)pyrimidin-4(3H)-one + H2O <=> 5-Amino-6-(5'-phosphoribosylamino)uracil + Ammonia (R03459, EC 3.5.4.26). Catalysed by diaminohydroxyphosphoribosylaminopyrimidine deaminase / 5-amino-6-(5-phosphoribosylamino)uracil reductase: TK0424.
(3) 5-Amino-6-(5'-phosphoribosylamino)uracil <=> 5-Amino-6-(5'-phospho-D-ribitylamino)uracil. 5-Amino-6-(5'-phospho-D-ribitylamino)uracil + NADP+ <=> 5-Amino-6-(5'-phosphoribosylamino)uracil + NADPH + H+ (R03458, EC 1.1.1.193). Catalysed by diaminohydroxyphosphoribosylaminopyrimidine deaminase / 5-amino-6-(5-phosphoribosylamino)uracil reductase: TK0424.
(4) 5-Amino-6-(5'-phospho-D-ribitylamino)uracil <=> 5-Amino-6-(1-D-ribitylamino)uracil. Reaction R07280. No gene is listed for this step.
(5) New starting compound: D-Ribulose 5-phosphate <=> L-3,4-Dihydroxybutan-2-one 4-phosphate. D-Ribulose 5-phosphate <=> L-3,4-Dihydroxybutan-2-one 4-phosphate + Formate (R07281, EC 4.1.99.12). Catalysed by 3,4-dihydroxy 2-butanone 4-phosphate synthase / GTP cyclohydrolase II: TK0428.
(6) 5-Amino-6-(1-D-ribitylamino)uracil + L-3,4-Dihydroxybutan-2-one 4-phosphate <=> 6,7-Dimethyl-8-(D-ribityl)lumazine. 5-Amino-6-(1-D-ribitylamino)uracil + L-3,4-Dihydroxybutan-2-one 4-phosphate <=> 6,7-Dimethyl-8-(D-ribityl)lumazine + 2 H2O + Orthophosphate (R04457, EC 2.5.1.78). Catalysed by 6,7-dimethyl-8-ribityllumazine synthase: TK0429.
(7) 6,7-Dimethyl-8-(D-ribityl)lumazine <=> Riboflavin. 2 6,7-Dimethyl-8-(D-ribityl)lumazine <=> Riboflavin + 5-Amino-6-(1-D-ribitylamino)uracil (R00066, EC 2.5.1.9). Catalysed by riboflavin synthase: TK0425.
(8) Riboflavin <=> FMN. Reaction R00549. No gene is listed for this step.
(9) FMN <=> FAD. ATP + FMN <=> Diphosphate + FAD (R00161, EC 2.7.7.2). Catalysed by FAD synthetase: TK2274.

Leucine biosynthesis, 2-oxoisovalerate => 2-oxoisocaproate (module M00432, partly present)
(1) 3-Methyl-2-oxobutanoic acid + Acetyl-CoA <=> alpha-Isopropylmalate. alpha-Isopropylmalate + CoA <=> Acetyl-CoA + 3-Methyl-2-oxobutanoic acid + H2O (R01213, EC 2.3.3.13). Catalysed by 2-isopropylmalate synthase: TK0283.
(2) alpha-Isopropylmalate <=> (2R,3S)-3-Isopropylmalate. alpha-Isopropylmalate <=> 2-Isopropylmaleate + H2O (R03968, EC 4.2.1.33). Catalysed by 3-isopropylmalate/(R)-2-methylmalate dehydratase large subunit: TK0282; 3-isopropylmalate/(R)-2-methylmalate dehydratase small subunit: TK0281. Then: (2R,3S)-3-Isopropylmalate <=> 2-Isopropylmaleate + H2O (R04001, EC 4.2.1.33). Catalysed by 3-isopropylmalate/(R)-2-methylmalate dehydratase large subunit: TK0282; 3-isopropylmalate/(R)-2-methylmalate dehydratase small subunit: TK0281.
(3) (2R,3S)-3-Isopropylmalate => 4-Methyl-2-oxopentanoate. Reaction R04426 then R01652. No gene is listed for this step.

Further reactions
- L-Glutamate <=> L-Glutamyl-tRNA(Glu). tRNA(Glu) + L-Glutamate + ATP <=> L-Glutamyl-tRNA(Glu) + Diphosphate + AMP (R05578, EC 6.1.1.17). Catalysed by glutamyl-tRNA synthetase: TK1408.
- D-Ribulose 1,5-bisphosphate <=> 2-Phosphoglycolate + 3-Phospho-D-glycerate. D-Ribulose 1,5-bisphosphate + Oxygen <=> 3-Phospho-D-glycerate + 2-Phosphoglycolate (R03140, EC 4.1.1.39). Catalysed by ribulose-bisphosphate carboxylase large chain: TK2290.
- 2-Phosphoglycolate <=> Glycolate. 2-Phosphoglycolate + H2O <=> Glycolate + Orthophosphate (R01334, EC 3.1.3.18). Catalysed by phosphoglycolate phosphatase: TK2301.
- Glyoxylate + L-Glutamate <=> 2-Oxoglutarate + Glycine. Glycine + 2-Oxoglutarate <=> Glyoxylate + L-Glutamate (R00372, EC 2.6.1.-). Catalysed by 2-aminoadipate transaminase: TK0186; glyoxylate aminotransferase: TK1094.
- Glycine <=> L-Serine. 5,10-Methylenetetrahydrofolate + Glycine + H2O <=> Tetrahydrofolate + L-Serine (R00945, EC 2.1.2.1). Catalysed by glycine hydroxymethyltransferase: TK0528.
- Hydroxypyruvate <=> D-Glycerate. D-Glycerate + NAD+ <=> Hydroxypyruvate + NADH + H+ (R01388, EC 1.1.1.26). Catalysed by glyoxylate reductase: TK0683.
- Glycine <=> Ammonia. Glycine + Tetrahydrofolate + NAD+ <=> 5,10-Methylenetetrahydrofolate + Ammonia + CO2 + NADH + H+ (R01221, EC 1.4.1.27). Catalysed by glycine cleavage system P protein (glycine dehydrogenase) subunit 1: TK1380; glycine cleavage system P protein (glycine dehydrogenase) subunit 2: TK1379; glycine cleavage system T protein (aminomethyltransferase): TK2035; glycine cleavage system H protein: TK0150.
- 4-Hydroxy-3-polyprenylbenzoate <=> 2-Polyprenylphenol. 2-Polyprenylphenol + CO2 <=> 4-Hydroxy-3-polyprenylbenzoate (R04985, EC 4.1.1.98). Catalysed by flavin prenyltransferase: TK0509.
- D-Fructose 6-phosphate <=> D-Mannose 6-phosphate. D-Mannose 6-phosphate <=> D-Fructose 6-phosphate (R00772, EC 5.3.1.8). Catalysed by mannose-1-phosphate guanylyltransferase / mannose-6-phosphate isomerase: TK1109.
- D-Mannose 6-phosphate <=> D-Mannose 1-phosphate (R01818, EC 5.4.2.8). Catalysed by phosphomannomutase / phosphoglucomutase: TK1108.
- D-Mannose 1-phosphate <=> GDP-mannose. GTP + D-Mannose 1-phosphate <=> Diphosphate + GDP-mannose (R00885, EC 2.7.7.13). Catalysed by mannose-1-phosphate guanylyltransferase: TK0955; mannose-1-phosphate guanylyltransferase / mannose-6-phosphate isomerase: TK1109.
- Indoleglycerol phosphate <=> Indole. Indoleglycerol phosphate <=> Indole + D-Glyceraldehyde 3-phosphate (R02340, EC 4.2.1.20). Catalysed by tryptophan synthase alpha chain: TK0258; tryptophan synthase beta chain: TK0257; tryptophan synthase beta chain: TK1442.
- L-Methionine <=> S-Adenosyl-L-methionine. Orthophosphate + Diphosphate + S-Adenosyl-L-methionine <=> ATP + L-Methionine + H2O (R00177, EC 2.5.1.6). Catalysed by S-adenosylmethionine synthetase: TK0545.
- L-Aspartate 4-semialdehyde <=> (2S,4S)-4-Hydroxy-2,3,4,5-tetrahydrodipicolinate. L-Aspartate 4-semialdehyde + Pyruvate <=> (2S,4S)-4-Hydroxy-2,3,4,5-tetrahydrodipicolinate + H2O (R10147, EC 4.3.3.7). Catalysed by 4-hydroxy-tetrahydrodipicolinate synthase: TK1237.
- ADP-glucose <=> Amylose. ADP-glucose + Amylose <=> ADP + Amylose (R02421, EC 2.4.1.242). Catalysed by glycogen synthase: TK1768.
- Amylose <=> Starch (R02110, EC 2.4.1.18). Catalysed by 1,4-alpha-glucan branching enzyme: TK1436.
- Ammonia <=> L-Glutamine. ATP + L-Glutamate + Ammonia <=> ADP + Orthophosphate + L-Glutamine (R00253, EC 6.3.1.2). Catalysed by glutamine synthetase: TK1796.
- Carbamoyl phosphate <=> L-Citrulline. Carbamoyl phosphate + L-Ornithine <=> Orthophosphate + L-Citrulline (R01398, EC 2.1.3.3). Catalysed by ornithine carbamoyltransferase: TK0871.
- 3-Methyl-2-oxobutanoic acid <=> 2-Dehydropantoate. 5,10-Methylenetetrahydrofolate + 3-Methyl-2-oxobutanoic acid + H2O <=> Tetrahydrofolate + 2-Dehydropantoate (R01226, EC 2.1.2.11). Catalysed by 3-methyl-2-oxobutanoate hydroxymethyltransferase: TK0363.
- 2-Dehydropantoate <=> (R)-Pantoate. (R)-Pantoate + NADP+ <=> 2-Dehydropantoate + NADPH + H+ (R02472, EC 1.1.1.169). Catalysed by 2-dehydropantoate 2-reductase: TK1968.
- L-Aspartate <=> beta-Alanine. L-Aspartate <=> beta-Alanine + CO2 (R00489, EC 4.1.1.11). Catalysed by tyrosine decarboxylase / aspartate 1-decarboxylase: TK1814.
- D-Glucose 1-phosphate <=> dTDP-glucose. dTTP + D-Glucose 1-phosphate <=> Diphosphate + dTDP-glucose (R02328, EC 2.7.7.24). Catalysed by glucose-1-phosphate thymidylyltransferase: TK1711; UDP-N-acetylglucosamine diphosphorylase / glucose-1-phosphate thymidylyltransferase / UDP-N-acetylgalactosamine diphosphorylase / glucosamine-1-phosphate N-acetyltransferase / galactosamine-1-phosphate N-acetyltransferase: TK1188.
- Chorismate <=> Prephenate (R01715, EC 5.4.99.5). Catalysed by chorismate mutase: TK0261.
- Phenylpyruvate <=> L-Phenylalanine. L-Phenylalanine + 2-Oxoglutarate <=> Phenylpyruvate + L-Glutamate (R00694, EC 2.6.1.1, 2.6.1.9). Catalysed by aspartate aminotransferase: TK0260, TK2268; histidinol-phosphate aminotransferase: TK0250, TK0864.
- O-Acetyl-L-serine + Hydrogen sulfide <=> L-Cysteine. O-Acetyl-L-serine + Hydrogen sulfide <=> L-Cysteine + Acetate (R00897, EC 2.5.1.47). Catalysed by cysteine synthase: TK1687.
- cis-beta-D-Glucosyl-2-hydroxycinnamate <=> cis-2-Hydroxycinnamate. cis-beta-D-Glucosyl-2-hydroxycinnamate + H2O <=> cis-2-Hydroxycinnamate + D-Glucose (R04998, EC 3.2.1.21). Catalysed by beta-glucosidase: TK1827.
- Malonyl-CoA <=> Dodecanoyl-[acyl-carrier protein]. Malonyl-CoA + Acetyl-CoA <=> Dodecanoyl-[acyl-carrier protein] (R11671). Catalysed by 3-oxoacyl-[acyl-carrier protein] reductase: TK0736.
- L-Aspartate <=> Oxaloacetate. L-Aspartate + 2-Oxoglutarate <=> Oxaloacetate + L-Glutamate (R00355, EC 2.6.1.1). Catalysed by aspartate aminotransferase: TK0260, TK2268.
- Glycerone phosphate <=> sn-Glycerol 1-phosphate. sn-Glycerol 1-phosphate + NAD+ <=> Glycerone phosphate + NADH + H+ (R05679, EC 1.1.1.261). Catalysed by glycerol-1-phosphate dehydrogenase [NAD(P)+]: TK0789.
- sn-Glycerol 1-phosphate <=> 3-(O-Geranylgeranyl)-sn-glycerol 1-phosphate. Geranylgeranyl diphosphate + sn-Glycerol 1-phosphate <=> Diphosphate + 3-(O-Geranylgeranyl)-sn-glycerol 1-phosphate (R04158, EC 2.5.1.41). Catalysed by phosphoglycerol geranylgeranyltransferase: TK1026.
- 3-(O-Geranylgeranyl)-sn-glycerol 1-phosphate <=> 2,3-Bis-(O-geranylgeranyl)-sn-glycerol 1-phosphate. Geranylgeranyl diphosphate + 3-(O-Geranylgeranyl)-sn-glycerol 1-phosphate <=> Diphosphate + 2,3-Bis-(O-geranylgeranyl)-sn-glycerol 1-phosphate (R04520, EC 2.5.1.42). Catalysed by geranylgeranylglycerol-phosphate geranylgeranyltransferase: TK1957.
- 2,3-Bis-(O-geranylgeranyl)-sn-glycerol 1-phosphate <=> CDP-2,3-bis-(O-geranylgeranyl)-sn-glycerol. CTP + 2,3-Bis-(O-geranylgeranyl)-sn-glycerol 1-phosphate <=> Diphosphate + CDP-2,3-bis-(O-geranylgeranyl)-sn-glycerol (R08966, EC 2.7.7.67). Catalysed by CDP-2,3-bis-(O-geranylgeranyl)-sn-glycerol synthase: TK2119.
